# Nitrogen cycle - Nitrosopumilus maritimus
KEGG pathway nmr01310
Organism: Nitrosopumilus maritimus (Prokaryotes > Archaea > Nitrososphaerota > Nitrosopumilus)
Genes are placed on KEGG's reference pathway by orthology. The organism may not use every step.
Class: Pathway map

This map is essentially the same as map00910 Nitrogen metabolism, but an emphasis here is how chemical compounds are transformed as a biogeochemical cycle and how different microorganisms are involved in specific transformation processes represented by KEGG module M numbers. They include: nitrogen fixation of converting atmospheric nitrogen to ammonia by diazotrophs, such as Rhizobium and Klebsiella, nitrification or oxidation of ammonia to nitrite and nitrate by denitrifying bacteria, such as Nitrosospira, denitrification or reduction of nitrate ultimately to molecular nitrogen by denitrifying bacteria, such as Pseudomonas, dissimilatory nitrate reduction from nitrate to ammonia by many bacteria including Enterobacteria, and annamox or anaerobic ammonium oxidation for conversion of nitrite and ammonium ion directly to molecular nitrogen by certain Planctomycetota. In the nitrogen cycle, eukaryotes are involved only in the energy-consuming assimilatory nitrate reduction. More details of organism groups responsible for each transformation step can be viewed from Taxonomy mapping.

Reactions:
  Ammonia => Hydroxylamine. Ammonia + Oxygen + Ubiquinol <=> Hydroxylamine + H2O + Ubiquinone (R00148, EC 1.14.99.39). Catalysed by methane/ammonia monooxygenase subunit B: Nmar_1503; methane/ammonia monooxygenase subunit C: Nmar_1502; ammonia monooxygenase subunit A: Nmar_1500.
  Nitrite => Nitric oxide. Nitric oxide + H2O + Ferricytochrome c <=> Nitrite + Ferrocytochrome c + H+ (R00783, EC 1.7.2.1). Catalysed by nitrite reductase (NO-forming): Nmar_1259, Nmar_1667.
  Nitrite => Nitric oxide. Nitric oxide + H2O + Oxidized azurin <=> Nitrite + Reduced azurin + H+ (R00785, EC 1.7.2.1). Catalysed by nitrite reductase (NO-forming): Nmar_1259, Nmar_1667.
